SRR9275515.asm1 (Gibbons-Lab/2021_microbiome_course_data), a genome-scale metabolic model of an organism or community that the file does not name: subsystems with one or two reactions
The model file names no subsystems; reactions are grouped by the subsystem or pathway that their identifiers have in BiGG, VMH, KEGG or MetaCyc, so a group may be only a fragment of its pathway.

Pantothenate and CoA biosynthesis
- 2-Dehydropantoate <-> 3-Methyl-2-oxobutanoate + Formaldehyde in the cytosol. 2-dehydropantoate formaldehyde-lyase (3-methyl-2-oxobutanoate-forming) (EC 2.1.2.11, 4.1.2.12), no gene assigned.

Benzoate degradation
- CoA + 3-Oxoadipyl-CoA -> Acetyl-CoA + Succinyl-CoA in the cytosol. 3-oxoadipyl-CoA thiolase (EC 2.3.1.16, 2.3.1.174), no gene assigned.
- 4-Carboxymuconolactone + H+ -> 5-Oxo-4,5-dihydrofuran-2-acetate + CO2 in the cytosol. 4 carboxymuconolactone decarboxylase (EC 4.1.1.44), encoded by k141_12_212.

Aminosugars metabolism
- N-Acetyl-D-glucosamine 6-phosphate <-> N-Acetyl-D-glucosamine 1-phosphate in the cytosol. Phosphoacetylglucosamine mutase (EC 5.4.2.3), encoded by k141_32_5.

Selenoamino acid metabolism
- O-Acetyl-L-serine + Selenide -> Acetate + Selenocysteine in the cytosol. O3-Acetyl-L-serine acetate-lyase (adding hydrogen sulfide), cytosol (EC 2.5.1.47), encoded by k141_26_137.
- NADPH + Selenocysteine -> L-Alanine + NADP+ + Selenide in the cytosol. Selenocysteine lyase (nadph), encoded by k141_12_61.

Lysine biosynthesis
- L-Glutamate + N-Acetyl-L-2-amino-6-oxopimelate <-> 2-Oxoglutarate + N6-Acetyl-LL-2,6-diaminoheptanedioate in the cytosol. E N-acetyl-L,L-diaminopimelate aminotransferase (EC 2.6.1.-), encoded by k141_21_79.
- H2O + N6-Acetyl-LL-2,6-diaminoheptanedioate <-> LL-2,6-Diaminoheptanedioate + Acetate in the cytosol. N-acetyl-L,L-diaminopimelate deacetylase (EC 3.5.1.47), encoded by k141_21_7.

Nucleotides
- DAMP + DATP <-> 2 DADP in the cytosol. Adenylate kinase (d form), encoded by k141_26_274.
- ADPglucose + H2O -> AMP + D-Glucose 1-phosphate + 2 H+ in the cytosol. ADPglucose diphosphatase (EC 3.6.1.13, 3.6.1.21, 3.6.1.9), encoded by k141_12_28.

Amino acid metabolism: Cysteine and Methionine metabolism
- O Acetyl L homoserine + Hydrogen sulfide -> Acetate + L-Homocysteine + H+ in the cytosol. O-aceytlhomoserine thiol lyase, encoded by k141_26_206 or k141_26_26.

IMP Biosynthesis
- 5-amino-1-(5-phospho-D-ribosyl)imidazole + CO2 <-> 5-amino-1-(5-phospho-D-ribosyl)imidazole-4-carboxylate + H+ in the cytosol. Phosphoribosylaminoimidazole carboxylase (EC 4.1.1.21), encoded by k141_26_109 or k141_26_110 or (k141_26_109 and k141_26_110).

Stickland Reaction
- (S)-3-Methyl-2-oxopentanoate + L-Glutamate <-> 2-Oxoglutarate + L-Isoleucine in the cytosol. Branched-chain-amino-acid transaminase, encoded by k141_12_94 or k141_24_84.
- 2-Oxoglutarate + D-Alanine <-> D-Glutamate + Pyruvate in the cytosol. D-alanine transaminase (EC 2.6.1.21), encoded by k141_16_80.

Glycerolipid metabolism
- D-Glyceraldehyde + H+ + NADPH <-> Glycerol + NADP+ in the cytosol. Alcohol dehydrogenase  glycerol  NADP (EC 1.1.1.2, 1.1.1.21, 1.1.1.372, 1.1.1.72), encoded by k141_12_231 or k141_16_8 or k141_26_223 or k141_26_297 or k141_27_222.
- ATP + Dihydroxyacetone -> ADP + Dihydroxyacetone phosphate + H+ in the cytosol. Dihydroxyacetone kinase (EC 2.7.1.29), encoded by k141_8_32.

Other Amino Acid Metabolism
- Acetamide + H2O -> Acetate + Ammonium in the cytosol. Amidase (EC 3.5.1.4), encoded by k141_16_58.
- Choline + NAD+ -> Betaine aldehyde + H+ + NADH in the cytosol. Choline dehydrogenase (EC 1.1.1.1), encoded by k141_26_223 or k141_26_297.

Phenylalanine, tyrosine and tryptophan biosynthesis
- Chorismate + Ammonium -> Anthranilate + H2O + H+ + Pyruvate in the cytosol. Anthranilate synthase 2 (EC 4.1.3.27), encoded by k141_12_141 or k141_24_46 or (k141_12_141 and k141_24_46).

Cofactor and Prosthetic Group Biosynthesis, Pantothenate and CoA Biosynthesis
- ATP + H+ + Pantetheine 4'-phosphate -> Dephospho-CoA + Diphosphate in the cytosol. ATP:pantetheine-4'-phosphate adenylyltransferase (EC 2.7.7.3), encoded by k141_28_27.

Alanine, aspartate and glutamate metabolism
- L-Aspartate + H+ -> L-Alanine + CO2 in the cytosol. Aspartate 4-decarboxylase (EC 4.1.1.12), encoded by k141_27_316.

Cellulose Metabolism
- Cellobiose + Phosphate <-> D-Glucose 1-phosphate + D-Glucose in the cytosol. Cellobiose phosphorylase (EC 2.4.1.20), encoded by k141_26_185.

Carbon metabolism
- Carbon monoxide + 2 Oxidized ferredoxin + H2O <-> CO2 + 2 Reduced ferredoxin + 2 H+ in the cytosol. MNXR26399, no gene assigned.

Heavy Metal Tolerance
- Copper [cytosol] + H+ [periplasm] + Potassium [periplasm] -> Copper [periplasm] + H+ [cytosol] + Potassium [cytosol]. Copper  Cu2  transport out via proton antiport  periplasm, encoded by k141_27_175.

One carbon pool by folate
- 7,8-Dihydrofolate + H+ + NADH -> NAD+ + 5,6,7,8-Tetrahydrofolate in the cytosol. Dihydrofolate reductase (NAD+) (EC 1.5.1.3), encoded by k141_26_228.
- S Aminomethyldihydrolipoylprotein CH6NS2X + 5,6,7,8-Tetrahydrofolate -> Dihydrolipolprotein H2S2X + 5,10-Methylenetetrahydrofolate + Ammonium in the cytosol. Glycine cleavage complex (EC 2.1.2.10), encoded by k141_32_56.

Alternate Carbon, Ascorbate and Aldarate Metabolism
- 2,5-diketo-D-gluconate + H+ + NADPH -> 2-Dehydro-D-gluconate + NADP+ in the cytosol. 2 5 diketo D gluconate reductase, encoded by k141_27_222.
- D-Glucuronate + H2O + NAD+ <-> D-Glucarate + 2 H+ + NADH in the cytosol. Glucoronate dehydrogenase, no gene assigned.

Alternate Carbon and Nitrogen source, D Amino acids Metabolism
- L-Methionine <-> D-Methionine in the cytosol. Methionine racemase, no gene assigned.

NAD Metabolism
- Deamino-NAD+ + H2O -> AMP + 2 H+ + Nicotinate D-ribonucleotide in the cytosol. Deamino-NAD+ nucleotidohydrolase (EC 3.6.1.22, 3.6.1.9), encoded by k141_32_58.
- ATP + Deamino-NAD+ + L-Glutamine + H2O -> AMP + L-Glutamate + H+ + NAD+ + Diphosphate in the cytosol. Nicotinate-mononucleotide adenylyltransferase (EC 6.3.5.1), encoded by k141_21_8.

Pyrimidine catabolism
- 5,6-dihydrouracil + NADP+ <-> H+ + NADPH + Uracil in the cytosol. Dihydrouracil dehydrogenase (NADP) (EC 1.3.1.2), encoded by k141_12_115 or (k141_12_115 and k141_24_66).

Methionine Salvage
- 2,3-diketo-5-methylthio-1-phosphopentane + H2O -> 1,2-Dihydroxy-5-(methylthio)pent-1-en-3-one + Phosphate in the cytosol. Enolase-phosphatase E1 (EC 3.1.3.77), no gene assigned.

Fatty Acid Degradation
- ATP + CoA + Tetradecanoate (n-C14:0) -> AMP + Diphosphate + Tetradecanoyl-CoA (n-C14:0CoA) in the cytosol. Fatty acid  CoA ligase  tetradecanoate, encoded by k141_12_126 or k141_12_131 or k141_12_72 or k141_16_16.
- (R)-3-Hydroxybutyryl-CoA + H2O -> (R)-3-Hydroxybutanoate + CoA + H+ in the cytosol. R hydroxy acyl CoA thioesterase  C40, encoded by k141_26_212.

Methane metabolism
- Formate + NAD+ -> CO2 + NADH in the cytosol. Formate dehydrogenase (EC 1.2.1.2), encoded by k141_26_309.

Cholesterol metabolism
- Farnesyl diphosphate + Isopentenyl diphosphate -> Geranylgeranyl diphosphate + Diphosphate in the cytosol. Farnesyltranstransferase (EC 2.5.1.29), encoded by k141_27_248 or k141_27_75.

Energy Production and Conversion
- Glyceraldehyde 3-phosphate + NAD+ + Phosphate -> 3-Phospho-D-glyceroyl phosphate + NADH + H+ in the cytosol. Glyceraldehyde-3-phosphate dehydrogenase, encoded by k141_27_139.
- ATP + D-Ribulose -> ADP + D-Ribulose 5-phosphate + H+ in the cytosol. D-ribulokinase (reversible), no gene assigned.

Lysine degradation
- Glutaryl-CoA mitochondria <-> Crotonoyl-CoA + CO2 + H+ in the cytosol. GCDH, no gene assigned.

Glucan Metabolism
- Beta-1,3/1,4-glucan (Barley, n=4, Glc beta1->3,4 Glc) + 3 H2O -> 4 D-Glucose in the cytosol. Glucan hydrolysis by beta-1,4- and beta-1,3 glucosidase, encoded by k141_27_289 or k141_27_292.
- Beta-1,3/1,4-glucan (Barley, n=6, Glc beta1->3,4 Glc) + 5 H2O -> 6 D-Glucose in the cytosol. Glucan hydrolysis by beta-1,4- and beta-1,3 glucosidase, encoded by k141_27_289 or k141_27_292.

Putative Transporters
- 4-Aminobutanoate [cytosol] + L-Glutamate [extracellular space] <-> 4-Aminobutanoate [extracellular space] + L-Glutamate [cytosol]. 4-aminobutyrate/glutamate antiport, encoded by k141_32_3.

Sulfite metabolism
- Mercaptopyruvate + Sulfite -> Pyruvate + Thiosulfate in the cytosol. 3-Mercaptopyruvate:Cyanide Sulfurtransferase, no gene assigned.

Citrate cycle (TCA cycle)
- Isocitrate + NAD+ <-> 2-Oxoglutarate + CO2 + NADH in the cytosol. Isocitrate dehydrogenase (NAD) (EC 1.1.1.286, 1.1.1.41), encoded by k141_32_51.

Lipids
- Acetyl-CoA + 17 H+ + 6 Malonyl CoA + 12 NADPH -> 6 CO2 + 7 CoA + 5 H2O + 12 NADP+ + Tetradecanoate (n-C14:0) in the cytosol. B-ketoacyl synthetase (n-C14:0) (EC 2.3.1.41), encoded by k141_21_66.

Fatty acid elongation
- Acetyl-CoA + 20 H+ + 7 Malonyl CoA + 14 NADPH -> 7 CO2 + 8 CoA + 6 H2O + Hexadecanoate (n-C16:0) + 14 NADP+ in the cytosol. B-ketoacyl synthetase (palmitate, n-C16:0) (EC 2.3.1.41, 2.3.1.85), encoded by k141_21_66.

L-alpha-aminoadipic acid (L-AAA) biosynthesis
- 2-Oxoglutarate + L-Lysine <-> L 2 Aminoadipate 6 semialdehyde + L-Glutamate in the cytosol. R00457, no gene assigned.

Laminarine Metabolism
- H2O + Laminaribiose -> 2 D-Glucose in the cytosol. Laminaribiase, encoded by k141_27_289 or k141_27_292.

Terpenoid backbone biosynthesis
- 2-C-methyl-D-erythritol 2,4-cyclodiphosphate + Reduced ferredoxin + H+ <-> Oxidized ferredoxin + 1-hydroxy-2-methyl-2-(E)-butenyl 4-diphosphate + H2O in the cytosol. MECDPDH4E, encoded by k141_27_251.
- 2-C-methyl-D-erythritol 2,4-cyclodiphosphate + NADPH -> 1-hydroxy-2-methyl-2-(E)-butenyl 4-diphosphate + H2O + NADP+ in the cytosol. 2C-methyl-D-erythritol 2,4 cyclodiphosphate dehydratase, encoded by k141_27_251.

Mannitol Metabolism
- D-Mannitol + NAD+ -> D-Fructose + H+ + NADH in the cytosol. Mannitol dehydrogenase (fructose) (EC 1.1.1.11, 1.1.1.67), no gene assigned.
- D-Mannitol + NAD+ <-> H+ + D-Mannose + NADH in the cytosol. Mannitol dehydrogenase (EC 1.1.1.255), no gene assigned.

Cofactor biosynthesis: Folate biosynthesis
- 2 H+ + 5,10-Methylenetetrahydrofolate + NADPH -> 5-Methyltetrahydrofolate + NADP+ in the cytosol. 5, 10 methylenetetrahydrofolate reductase NADPH (EC 1.5.1.20), encoded by k141_12_108.

Nicotinate and nicotinamide metabolism
- H+ + Nicotinate + 5-Phospho-alpha-D-ribose 1-diphosphate <-> Nicotinate D-ribonucleotide + Diphosphate in the cytosol. NAPRTase (rev) (EC 2.4.2.11), encoded by k141_28_25.

Channel-type facilitator
- Nitrite [cytosol] <-> Nitrite [extracellular space]. Nitrite transport, extracellular, no gene assigned.
- Zinc [extracellular space] -> Zinc [cytosol]. Cation Diffusion Facilitator (Cdf) Tcdb:2.A.4.2.3, encoded by k141_12_224.

beta-Alanine metabolism
- L-Carnosine + H2O -> Beta-Alanine + L-Histidine in the cytosol. Nalpha-(beta-alanyl)-L-histidine hydrolase IR, encoded by k141_21_57.

Other
- H+ + Ammonia <-> Ammonium in the cytosol. Ammomnium proton dissociation, spontaneous (no gene).

NO3 transport
- Nitrate [extracellular space] <-> Nitrate [cytosol]. Nitrate transport, extracellular, no gene assigned.

Biomass and maintenance functions
- ATP + H2O -> ADP + H+ + Phosphate in the cytosol. Nucleoside-triphosphatase (ATP) (EC 3.6.1.15, 3.6.1.3, 3.6.1.5, 3.6.1.8, 3.6.3.1, 3.6.3.10, 3.6.3.11, 3.6.3.12, 3.6.3.14, 3.6.3.15, 3.6.3.16, 3.6.3.17, 3.6.3.18, 3.6.3.19, 3.6.3.2, 3.6.3.20, 3.6.3.21, 3.6.3.22, 3.6.3.23, 3.6.3.24, 3.6.3.25, 3.6.3.26, 3.6.3.27, 3.6.3.28, 3.6.3.29, 3.6.3.3, 3.6.3.30, 3.6.3.31, 3.6.3.32, 3.6.3.33, 3.6.3.34, 3.6.3.35, 3.6.3.36, 3.6.3.37, 3.6.3.38, 3.6.3.39, 3.6.3.4, 3.6.3.40, 3.6.3.41, 3.6.3.42, 3.6.3.43, 3.6.3.44, 3.6.3.46, 3.6.3.47, 3.6.3.48, 3.6.3.49, 3.6.3.5, 3.6.3.50, 3.6.3.51, 3.6.3.52, 3.6.3.53, 3.6.3.54, 3.6.3.6, 3.6.3.7, 3.6.3.8, 3.6.3.9, 3.6.4.1, 3.6.4.10, 3.6.4.11, 3.6.4.12, 3.6.4.13, 3.6.4.2, 3.6.4.3, 3.6.4.4, 3.6.4.5, 3.6.4.6, 3.6.4.7, 3.6.4.8, 3.6.4.9), encoded by k141_6_28.
- ATP + H2O -> ADP + H+ + Phosphate in the cytosol. ATP maintenance requirement (EC 3.6.1.15, 3.6.1.3, 3.6.1.5), no gene assigned.

Ubiquinone and other terpenoid-quinone biosynthesis
- All-trans-Heptaprenyl diphosphate + Isopentenyl diphosphate -> All-trans-Octaprenyl diphosphate + Diphosphate in the cytosol. R05611, no gene assigned.

ORN transport
- ATP [cytosol] + H2O [cytosol] + Ornithine [extracellular space] -> ADP [cytosol] + H+ [cytosol] + Ornithine [cytosol] + Phosphate [cytosol]. Ornithine transport via ABC system (EC 3.6.3.21), encoded by k141_26_119.

Aromatic Acid Breakdown
- Phenylacetic acid [extracellular space] <-> Phenylacetic acid [periplasm]. Phenylacetic acid transport via outer membrane porin, no gene assigned.

TCA cycle
- ATP + Bicarbonate + Pyruvate -> ADP + H+ + Oxaloacetate + Phosphate in the cytosol. Pyruvate carboxylase (EC 6.4.1.1), encoded by k141_24_88.
- Dihydrolipoamide + NAD+ -> H+ + Lipoamide + NADH in the cytosol. Pyruvate dehydrogenase (dihydrolipoamide dehydrogenase) reversible (EC 1.8.1.4), encoded by k141_21_59.

Phenylalanine metabolism
- H2O + O2 + Phenethylamine -> Hydrogen peroxide + Ammonium + Phenylacetaldehyde in the cytosol. Phenethylamine oxidase (EC 1.4.3.21, 1.4.3.22, 1.4.3.4, 1.4.3.6), no gene assigned.

Aromatic Compounds Degradation, Phenylacetyl CoA Catabolom
- Phenylethyl alcohol + Pyrroloquinoline-quinone + H+ -> Phenylacetaldehyde + Reduced pyrroloquinoline-quinone in the periplasm. PhenylethylalcoholPQQ oxidoreductase, no gene assigned.

Pyruvate metabolism/TCA Reactions
- Bicarbonate + Phosphoenolpyruvate -> Oxaloacetate + Phosphate in the cytosol. Phosphoenolpyruvate carboxylase, encoded by k141_24_33.

Calvin cycle/Pentose phosphate pathway
- D-Fructose 6-phosphate + Phosphate -> Acetyl phosphate + D-Erythrose 4-phosphate + H2O in the cytosol. Phosphoketolase (fructose-6-phosphate utilizing), encoded by k141_12_34.

Propanoate metabolism
- ATP + Bicarbonate + Propanoyl-CoA -> ADP + H+ + (S)-Methylmalonyl-CoA + Phosphate in the cytosol. Propionyl-CoA carboxylase (EC 6.4.1.3), encoded by k141_26_360 or (k141_24_88 and k141_26_360).

Inorganic polyphosphates metabolism
- 47 GDP + Polyphosphate 50 -> 47 GTP + Inorganic triphosphate in the cytosol. Polyphosphate utilization  GDP dependent, encoded by k141_24_141.
- 47 ATP + Inorganic triphosphate <-> 47 ADP + Polyphosphate 50 in the cytosol. Polyphosphate kinase  PolyP synthesis, encoded by k141_24_141.

CoA Biosynthesis
- D-4'-Phosphopantothenate + ATP + L-Cysteine -> N-((R)-4-Phosphopantothenoyl)-L-cysteine + AMP + H+ + Diphosphate in the cytosol. 4'-Phosphopantothenate:L-cysteine ligase (EC 6.3.2.5), encoded by k141_26_144.

Translation
- Alpha-D-Ribose 5-phosphate + Uracil -> H2O + Pseudouridine 5 phosphate in the cytosol. Pseudouridylate synthase, encoded by k141_26_148 or k141_27_198.

Raffinose Metabolism
- H2O + Raffinose -> D-Fructose + Melibiose in the cytosol. Raffinose hydrolyzing enzyme (EC 3.2.1.26), encoded by k141_27_231.

Alternate Carbon source
- H2O + Raffinose -> D-Fructose + Melibiose in the periplasm. Raffinose hydrolase (EC 3.2.1.26), encoded by k141_27_231.

Oxidoreduction of electron transfer metabolites
- H+ + NADPH + Succinyl-CoA <-> CoA + NADP+ + Succinic semialdehyde in the cytosol. Succinyl-coA reductase (NADPH) (EC 1.2.1.76), encoded by k141_26_297.

MAL transport
- L-Malate [cytosol] + Succinate [extracellular space] <-> L-Malate [extracellular space] + Succinate [cytosol]. SUCMALt, no gene assigned.

Thiamin Biosynthesis
- L-Cysteine + 1-deoxy-D-xylulose + L-Tyrosine -> 4-Hydroxy-benzyl alcohol + 4-Methyl-5-(2-hydroxyethyl)-thiazole + CO2 + H2O + 2 H+ + Ammonium + Pyruvate in the cytosol. THZSN, encoded by k141_24_102.

Tryptophan metabolism
- 2-Oxoglutarate + L-Tryptophan <-> L-Glutamate + Indolepyruvate in the cytosol. Tryptophan transaminase (EC 2.6.1.27), encoded by k141_12_187 or k141_27_316 or k141_28_58 or k141_28_8.

Aminosugar metabolism
- H2O + UDP-N-acetyl-D-glucosamine <-> N-Acetyl-D-mannosamine + H+ + UDP in the cytosol. UDP-N-acetyl-D-glucosamine 2-epimerase (Hydrolysis) (EC 3.2.1.183, 5.1.3.14, 5.1.3.7), encoded by k141_26_188.
- UDP-N-acetyl-D-glucosamine <-> UDP-N-acetyl-D-galactosamine in the cytosol. UDP-N-acetylglucosamine 4-epimerase (EC 5.1.3.2, 5.1.3.7), encoded by k141_26_225.

Peptidoglycan Metabolism
- Undecaprenyl-diphospho-N-acetylmuramoyl-L-alanyl-gamma-D-glutamyl-L-lysyl-D-alanyl-D-alanine + UDP-N-acetyl-D-glucosamine -> H+ + Undecaprenyl-diphospho-N-acetylmuramoyl-(N-acetylglucosamine)-L-alanyl-gamma-D-glutamyl-L-lysyl-D-alanyl-D-alanine + UDP in the cytosol. UDP-N-acetylglucosamine-N-acetylmuramyl-(pentapeptide)pyrophosphoryl-undecaprenol N-acetylglucosamine transferase (EC 2.4.1.227), encoded by k141_27_160.

Coenzymes and prosthetic groups
- 5-amino-1-(5-phospho-D-ribosyl)imidazole + H2O -> 4-Amino-5-hydroxymethyl-2-methylpyrimidine + Glycolaldehyde + 0.5 O2 + Phosphate in the cytosol. 4 amino 5 hydroxymethyl 2 methylpyrimidine synthetase, no gene assigned.